Glyoxylate and dicarboxylate metabolism in Staphylococcus aureus subsp aureus C101
Subsystem of AGORA2 Staphylococcus aureus subsp aureus C101, a genome-scale metabolic model of Staphylococcus aureus subsp aureus C101, version 2.01. It holds 7 reactions and 10 genes.

- Formate + Nicotinamide adenine dinucleotide → Carbon dioxide + Nicotinamide adenine dinucleotide - reduced in the cytosol. Formate Dehydrogenase (EC 1.2.1.2), encoded by SARG_RS16455 or SARG_RS05985 or SARG_RS16315.
- Carbon dioxide + glycolaldehyde → proton + 3-hydroxypyruvate in the cytosol. Glycoaldehyde:CO2 ligase (EC 4.1.1.40), no gene assigned.
- Oxidized ferredoxin + 2 L-glutamate ⇌ 2-Oxoglutarate + Reduced ferredoxin + L-glutamine in the cytosol. glu-L[c]:ferredoxin oxidoreductase (transaminating) (EC 1.4.7.1), encoded by SARG_RS17215.
- glyoxylate + Water + Nicotinamide adenine dinucleotide → 2 proton + Nicotinamide adenine dinucleotide - reduced + oxalate(2-) in the cytosol. Glyoxylate Oxidase, encoded by SARG_RS14625 or SARG_RS15545.
- glyoxylate + proton + Nicotinamide adenine dinucleotide - reduced → glycolate + Nicotinamide adenine dinucleotide in the cytosol. Glycolate dehydrogenase (NAD) (EC 1.1.1.26), encoded by (SARG_RS16430 or SARG_RS09240) and (SARG_RS16430 or SARG_RS09240).
- glyoxylate + proton + Nicotinamide adenine dinucleotide phosphate - reduced → glycolate + Nicotinamide adenine dinucleotide phosphate in the cytosol. Glycolate Dehydrogenase (NADP) (EC 1.1.1.79), encoded by (SARG_RS09240 or SARG_RS16430) and (SARG_RS09240 or SARG_RS16430).
- 2-phosphonatoglycolate(3-) + Water → glycolate + hydrogenphosphate in the cytosol. Phosphoglycolate Phosphatase (EC 3.1.3.18), encoded by SARG_RS08095 or SARG_RS16510.

Genes: SARG_RS16455, SARG_RS05985, SARG_RS16315, SARG_RS17215, SARG_RS14625, SARG_RS15545, SARG_RS16430, SARG_RS09240, SARG_RS08095, SARG_RS16510